One subsystem of 2026097.4 (emmamglass/Gardnerella_Pangenome), a genome-scale metabolic model of Bifidobacteriaceae bacterium VN002: 5 reactions and 8 genes.
The model file names no subsystems; reactions are grouped by the subsystem or pathway that their identifiers have in BiGG, VMH, KEGG or MetaCyc, so a group may be only a fragment of its pathway.
The model names genes by KEGG entries, such as gvh:HMPREF9231_0959. These are probably homologs, not this organism's own genes.

- Glycerol-3-phosphate + H2O → Glycerol + Phosphate in the cytosol. Sn-Glycerol-3-Phosphate Phosphohydrolase (EC 3.1.3.21), encoded by gvh:HMPREF9231_0959 or gom:D7316_01316.
- Diglucosyl-diacylglycerol + Phosphatidylglycerol ⇌ Glycerophosphoglycoglycerolipid + 1,2-Diacyl-sn-glycerol in the cytosol. Phosphatidylglycerol:Membrane-Derived-Oligosaccharide-D-Glucose Glycerophosphotransferase (EC 2.7.8.20), encoded by ctet:BN906_02139.
- 1,2-Diacyl-sn-glycerol + ATP ⇌ 1,2-diacyl-sn-glycerol 3-phosphate + ADP + H+ in the cytosol. ATP:1,2-diacylglycerol 3-phosphotransferase (EC 2.7.1.107), encoded by apr:Apre_0330 or bdn:BBDE_0462.
- CoA + 2 H+ + 1,2-diacyl-sn-glycerol 3-phosphate ⇌ 1-Acyl-sn-glycerol 3-phosphate + Acyl-CoA in the cytosol. Acyl-Coa:1-Acyl-Sn-Glycerol-3-Phosphate 2-O-Acyltransferase (EC 2.3.1.51), encoded by asla:NCTC11923_01548 or gvg:HMPREF0421_20601.
- UDP-glucose + 1,2-Diacyl-sn-glycerol ⇌ Glcbeta1->3acyl2Gro + UDP in the cytosol. UDPglucose:1,2-diacylglycerol 3-D-glucosyltransferase (EC 2.4.1.157, 2.4.1.336), encoded by gvg:HMPREF0421_20434.

Subsystem: Glycerolipid metabolism